filtered-Reactions.tbl (DriesClose/Validation-PaRMMoSaHN): purine deoxyribonucleosides degradation I
Organism: an organism or community that the file does not name
13 reactions and 3 genes.

1. Adenosine aminohydrolase, EC 3.5.4.4
   H2O + H+ + Adenosine => NH3 + Inosine  (cytosol)
   Genes: MAHDIM_02080
   KEGG R01560; MetaNetX MNXR95432

2. inosine:phosphate alpha-D-ribosyltransferase, EC 2.4.2.1
   Phosphate + Inosine <=> Ribose 1-phosphate + HYXN  (cytosol)
   Genes: MAHDIM_05750
   KEGG R01863; MetaNetX MNXR103347

3. Deoxyinosine:orthophosphate ribosyltransferase, EC 2.4.2.2, 2.4.2.4
   Phosphate + Deoxyinosine <=> HYXN + deoxyribose-1-phosphate  (cytosol)
   Genes: MAHDIM_05750 or MAHDIM_07850
   KEGG R02748; MetaNetX MNXR103348

4. Deoxyguanosine:orthophosphate ribosyltransferase, EC 2.4.2.2, 2.4.2.4
   Phosphate + Deoxyguanosine <=> Guanine + deoxyribose-1-phosphate  (cytosol)
   Genes: MAHDIM_05750 or MAHDIM_07850
   KEGG R01969; MetaNetX MNXR103346

5. guanosine:phosphate alpha-D-ribosyltransferase, EC 2.4.2.1
   Phosphate + Guanosine <=> Ribose 1-phosphate + Guanine  (cytosol)
   Genes: MAHDIM_05750
   KEGG R02147; MetaNetX MNXR103345

6. Adenosine:phosphate alpha-D-ribosyltransferase, EC 2.4.2.1
   Phosphate + Adenosine <=> Adenine + Ribose 1-phosphate  (cytosol)
   Genes: MAHDIM_05750
   KEGG R01561; MetaNetX MNXR103343

7. Deoxyadenosine:orthophosphate ribosyltransferase, EC 2.4.2.1
   Phosphate + Deoxyadenosine <=> Adenine + deoxyribose-1-phosphate  (cytosol)
   Genes: MAHDIM_05750
   KEGG R02557; MetaNetX MNXR103344

8. deoxyuridine:orthophosphate 2-deoxy-D-ribosyltransferase, EC 2.4.2.2, 2.4.2.4
   Phosphate + Deoxyuridine <=> Uracil + deoxyribose-1-phosphate  (cytosol)
   Genes: MAHDIM_05750 or MAHDIM_07850
   KEGG R02484; MetaNetX MNXR97818

9. purine-nucleoside:phosphate ribosyltransferase, EC 2.4.2.1
   Phosphate + Nebularine <=> Ribose 1-phosphate + Purine  (cytosol)
   Genes: MAHDIM_05750
   KEGG R08368; MetaNetX MNXR103350

10. N-Ribosylnicotinamide:orthophosphate ribosyltransferase, EC 2.4.2.1
   Phosphate + N-Ribosylnicotinamide => H+ + Ribose 1-phosphate + Nicotinamide  (cytosol)
   Genes: MAHDIM_05750
   KEGG R02294; MetaNetX MNXR103048

11. Nicotinate D-ribonucleoside:orthophosphate ribosyltransferase, EC 2.4.2.1
   Phosphate + Nicotinate D-ribonucleoside => H+ + Ribose 1-phosphate + Niacin  (cytosol)
   Genes: MAHDIM_05750
   KEGG R02295; MetaNetX MNXR102011

12. Xanthosine:orthophosphate ribosyltransferase, EC 2.4.2.1
   Phosphate + Xanthosine => Ribose 1-phosphate + XAN  (cytosol)
   Genes: MAHDIM_05750
   KEGG R02297; MetaNetX MNXR103349

13. Deoxyadenosine aminohydrolase, EC 3.5.4.4
   H2O + H+ + Deoxyadenosine => NH3 + Deoxyinosine  (cytosol)
   Genes: MAHDIM_02080
   KEGG R02556; MetaNetX MNXR97076

Genes: MAHDIM_02080, MAHDIM_05750, MAHDIM_07850